A KEGG organism pathway
Organism: Sphingobium sp. RSMS (Prokaryotes > Bacteria > Alphaproteobacteria > Sphingobium)
Genes are placed on KEGG's reference pathway by orthology. The organism may not use every step.
Only part of this genome's gene assignments is listed here.

## Reactions
- Urea-1-carboxylate => CO2. Urea-1-carboxylate + H2O <=> 2 CO2 + 2 Ammonia (R00005, EC 3.5.1.54). Catalysed by allophanate hydrolase: atzF (EGM87_19450).

The pathway described above: Atrazine degradation - Sphingobium sp. RSMS
KEGG pathway sprs00791
Class: Metabolism > Xenobiotics biodegradation and metabolism
